# Ascorbate and aldarate metabolism - Corynebacterium glutamicum B253
KEGG pathway cgx00053
Organism: Corynebacterium glutamicum B253 (Prokaryotes > Bacteria > Actinomycetota > Corynebacterium)
Derived from the reference map by orthology, which does not show that the pathway is active here.
Class: Metabolism > Carbohydrate metabolism

[Reactions]
  UDP-glucose => UDP-glucuronate. UDP-glucose + H2O + 2 NAD+ <=> UDP-glucuronate + 2 NADH + 2 H+ (R00286, EC 1.1.1.22). Catalysed by UDPglucose 6-dehydrogenase: SB89_13410.
  Ascorbate => L-Ascorbate 6-phosphate. Protein N(pi)-phospho-L-histidine + Ascorbate <=> Protein histidine + L-Ascorbate 6-phosphate (R07671, EC 2.7.1.194). Catalysed by ascorbate PTS system EIIA or EIIAB component: SB89_14570; ascorbate PTS system EIIC component: SB89_14565.
  D-Glucuronolactone <=> D-Glucarate. D-Glucuronolactone + NAD+ + 2 H2O <=> D-Glucarate + NADH + H+ (R02957, EC 1.2.1.3). Catalysed by aldehyde dehydrogenase (NAD+): SB89_12560, SB89_02965.
  5-Dehydro-4-deoxy-D-glucarate <=> 2,5-Dioxopentanoate. 5-Dehydro-4-deoxy-D-glucarate <=> 2,5-Dioxopentanoate + H2O + CO2 (R02279, EC 4.2.1.41). Catalysed by 5-dehydro-4-deoxyglucarate dehydratase: SB89_02495.
  2,5-Dioxopentanoate <=> 2-Oxoglutarate. 2,5-Dioxopentanoate + NADP+ + H2O <=> 2-Oxoglutarate + NADPH + H+ (R00264, EC 1.2.1.3). Catalysed by aldehyde dehydrogenase (NAD+): SB89_12560, SB89_02965.
